glucosinolate biosynthesis from tryptophan in Nostoc punctiforme
Subsystem of Nostoc-punctiforme (paromita98/RECONSTRUCTION-OF-GENOME-SCALE-METABOLIC-MODEL), a genome-scale metabolic model of Nostoc punctiforme. It holds 7 reactions and 1 gene.

reaction | equation | compartment | EC | gene rule | PMID
L-Cysteine hydrogen-sulfide-lyase (deaminating; pyruvate-forming) | H2O + L-Cysteine => H+ + Pyruvate + NH3 + H2S | cytosol | 4.4.1.1, 4.2.1.15 | NC_010628_1_7942964_7941672 | -
L-Cystine L-Cysteine-lyase (deaminating) | H2O + L-Cystine <=> Pyruvate + NH3 + Thiocysteine | cytosol | 4.4.1.1, 4.2.1.15 | NC_010628_1_7942964_7941672 | -
Cystathionine L-homocysteine-lyase (deaminating) | H2O + Cystathionine => Pyruvate + NH3 + Homocysteine | cytosol | 4.4.1.13, 4.4.1.6, 4.4.1.8 | - | -
Selenocystathionine L-homocysteine-lyase (deaminating) | H2O + Selenocystathionine => Pyruvate + NH3 + Selenohomocysteine | cytosol | 4.4.1.13, 4.4.1.6, 4.4.1.8 | - | -
S-Alkyl-L-cysteine alkylthiol-lyase (deaminating) | H2O + H+ + S-Alkyl-L-cysteine => Pyruvate + NH3 + Alkyl thiol | cytosol | 4.4.1.13, 4.4.1.6, 4.4.1.8 | - | -
RS-CH2-CH(NH3+)COO- thiol-lyase (deaminating) | H2O + H+ + S-Aryl-L-cysteine => Pyruvate + NH3 + RSH | cytosol | 4.4.1.13, 4.4.1.6, 4.4.1.8 | - | -
L-cystathionine L-homocysteine-lyase (deaminating; pyruvate-forming) | H2O + (2R)-2-azaniumyl-4-{[(2R)-2-azaniumyl-2-carboxylatoethyl]sulfanyl}butanoate => Pyruvate + NH3 + Homocysteine | cytosol | 4.4.1.13, 4.4.1.6, 4.4.1.8 | - | -